Nucleotide Salvage Pathway in an organism or community that the file does not name
Subsystem of bin_26_operams (gzampieri/coco_paper), a genome-scale metabolic model of an organism or community that the file does not name. It holds 48 reactions and 27 genes.
The model file names no subsystems; reactions are grouped by the subsystem or pathway that their identifiers have in BiGG, VMH, KEGG or MetaCyc, so a group may be only a fragment of its pathway.

reaction | equation | compartment | EC | gene rule | PMID
ADK1: Adenylate kinase | AMP + ATP <=> 2 ADP | cytosol | 2.7.4.3 | bin_26_operams__7_133 | -
ADNCYC: Adenylate cyclase | ATP => CAMP + Diphosphate | cytosol | 4.6.1.1 | bin_26_operams__3_68 | -
PDE1: 3',5'-cyclic-nucleotide phosphodiesterase | CAMP + H2O => AMP + H+ | cytosol | 3.1.4.53 | bin_26_operams__1_347 | -
CSND: Cytosine deaminase | Cytosine + H+ + H2O => Ammonium + Uracil | cytosol | 3.5.4.1 | bin_26_operams__8_5 | -
DURIPP: Deoxyuridine phosphorylase | Deoxyuridine + Phosphate <=> 2-Deoxy-D-ribose 1-phosphate + Uracil | cytosol | 2.4.2.4 | - | -
TMDPP: Thymidine phosphorylase | Phosphate + Thymidine <=> 2-Deoxy-D-ribose 1-phosphate + Thymine | cytosol | 2.4.2.4 | - | -
UPPRT: Uracil phosphoribosyltransferase | 5-Phospho-alpha-D-ribose 1-diphosphate + Uracil => Diphosphate + UMP | cytosol | 2.4.2.9 | bin_26_operams__9_51 | -
NTD2: 5'-nucleotidase (UMP) | H2O + UMP => Phosphate + Uridine | cytosol | 3.1.3.5 | bin_26_operams__1_12 | -
UMPK: UMP kinase | ATP + UMP <=> ADP + UDP | cytosol | 2.7.4.4 | bin_26_operams__15_23 or bin_26_operams__1_203 | -
CYTK1: Cytidylate kinase (CMP) | ATP + CMP <=> ADP + CDP | cytosol | 2.7.4.25 | bin_26_operams__1_203 | -
NDPK3: Nucleoside-diphosphate kinase (ATP:CDP) | ATP + CDP <=> ADP + CTP | cytosol | 2.7.4.6 | bin_26_operams__6_125 | -
NTP5: Nucleoside-triphosphatase (CTP) | CTP + H2O => CDP + H+ + Phosphate | cytosol | 3.6.1.5 | bin_26_operams__2_247 | -
NTPP4: Nucleoside triphosphate pyrophosphorylase (ctp) | CTP + H2O => CMP + H+ + Diphosphate | cytosol | 3.6.1.8 | bin_26_operams__1_357 | -
RNTR3: Ribonucleoside triphosphate reductase  CTP | CTP + Reduced thioredoxin => DCTP + H2O + Oxidized thioredoxin | cytosol | 1.17.4.2 | bin_26_operams__4_105 | -
DCTPD: DCTP deaminase | DCTP + H+ + H2O => DUTP + Ammonium | cytosol | 3.5.4.13 | bin_26_operams__6_71 or (bin_26_operams__18_10 and bin_26_operams__1_31) | -
DUTPDP: DUTP diphosphatase | DUTP + H2O => DUMP + H+ + Diphosphate | cytosol | 3.6.1.23 | bin_26_operams__1_357 | -
NTD1: 5'-nucleotidase (dUMP) | DUMP + H2O => Deoxyuridine + Phosphate | cytosol | 3.1.3.89 | bin_26_operams__1_12 | -
TMDS: Thymidylate synthase | DUMP + 5,10-Methylenetetrahydrofolate => 7,8-Dihydrofolate + DTMP | cytosol | 2.1.1.45 | bin_26_operams__10_27 or bin_26_operams__1_230 | -
DTMPK: DTMP kinase | ATP + DTMP <=> ADP + DTDP | cytosol | 2.7.4.9 | bin_26_operams__7_118 | -
NDPK4: Nucleoside-diphosphate kinase (ATP:dTDP) | ATP + DTDP <=> ADP + DTTP | cytosol | 2.7.4.6 | bin_26_operams__6_125 | -
NTPP7: Nucleoside triphosphate pyrophosphorylase (dttp) | DTTP + H2O => DTMP + H+ + Diphosphate | cytosol | 3.6.1.19 | bin_26_operams__1_357 | -
NTD5: 5'-nucleotidase (dTMP) | DTMP + H2O => Phosphate + Thymidine | cytosol | 3.1.3.89 | bin_26_operams__1_12 | -
URIDK2r: Uridylate kinase (dUMP) | ATP + DUMP <=> ADP + DUDP | cytosol | 2.7.4.9 | bin_26_operams__15_23 | -
NDPK6: Nucleoside-diphosphate kinase (ATP:dUDP) | ATP + DUDP <=> ADP + DUTP | cytosol | 2.7.4.6 | bin_26_operams__6_125 | -
NDPK7: Nucleoside-diphosphate kinase (ATP:dCDP) | ATP + DCDP <=> ADP + DCTP | cytosol | 2.7.4.6 | bin_26_operams__6_125 | -
NTPP3: Nucleoside triphosphate pyrophosphorylase (dctp) | DCTP + H2O => DCMP + H+ + Diphosphate | cytosol | 3.6.1.65 | bin_26_operams__1_357 | -
CYTK2: Cytidylate kinase (dCMP) | ATP + DCMP <=> ADP + DCDP | cytosol | 2.7.4.25 | bin_26_operams__1_203 | -
DADK: Deoxyadenylate kinase | ATP + DAMP <=> ADP + DADP | cytosol | 2.7.4.3 | bin_26_operams__7_133 | -
NDPK8: Nucleoside-diphosphate kinase (ATP:dADP) | ATP + DADP <=> ADP + DATP | cytosol | 2.7.4.6 | bin_26_operams__6_125 | -
DGUNC: Diguanylate cyclase | 2 GTP => 2 Diphosphate + Cyclic diguanosine monophosphate | cytosol | - | bin_26_operams__14_5 or bin_26_operams__1_116 or bin_26_operams__1_135 or bin_26_operams__3_39 or bin_26_operams__4_175 | -
GUAPRT: Guanine phosphoribosyltransferase | Guanine + 5-Phospho-alpha-D-ribose 1-diphosphate => GMP + Diphosphate | cytosol | 2.4.2.8 | bin_26_operams__2_139 | -
GK1: Guanylate kinase (GMP:ATP) | ATP + GMP <=> ADP + GDP | cytosol | 2.7.4.8 | - | -
LDGUNPD: Linear diguanylate phosphodiesterase | H2O + 5-Phosphoguanylyl(3->5)guanosine => 2 GMP + H+ | cytosol | - | - | -
NDPK1: Nucleoside-diphosphate kinase (ATP:GDP) | ATP + GDP <=> ADP + GTP | cytosol | 2.7.4.6 | bin_26_operams__6_125 | -
NDPK2: Nucleoside-diphosphate kinase (ATP:UDP) | ATP + UDP <=> ADP + UTP | cytosol | 2.7.4.6 | bin_26_operams__6_125 | -
RNTR4: Ribonucleoside triphosphate reductase  UTP | Reduced thioredoxin + UTP => DUTP + H2O + Oxidized thioredoxin | cytosol | 1.17.4.2 | bin_26_operams__4_105 | -
NNATr: Nicotinate-nucleotide adenylyltransferase | ATP + H+ + Nicotinate D-ribonucleotide <=> Deamino-NAD+ + Diphosphate | cytosol | 2.7.7.18 | bin_26_operams__1_323 | -
NTP10: Nucleoside-triphosphatase (ITP) | H2O + ITP => H+ + IDP + Phosphate | cytosol | 3.6.1.5 | bin_26_operams__6_6 | -
NTP3: Nucleoside-triphosphatase (GTP) | GTP + H2O => GDP + H+ + Phosphate | cytosol | 3.6.5.6 | bin_26_operams__2_247 | -
PUNP1: Purine-nucleoside phosphorylase (Adenosine) | Adenosine + Phosphate <=> Adenine + Alpha-D-Ribose 1-phosphate | cytosol | 2.4.2.1 | - | -
ADD: Adenine deaminase | Adenine + H+ + H2O => Hypoxanthine + Ammonium | cytosol | 3.5.4.2 | bin_26_operams__3_12 | -
HXPRT: Hypoxanthine phosphoribosyltransferase (Hypoxanthine) | Hypoxanthine + 5-Phospho-alpha-D-ribose 1-diphosphate => IMP + Diphosphate | cytosol | 2.4.2.8 | - | -
ADPT: Adenine phosphoribosyltransferase | Adenine + 5-Phospho-alpha-D-ribose 1-diphosphate => AMP + Diphosphate | cytosol | 2.4.2.8 | bin_26_operams__2_139 | -
PYK2: Pyruvate kinase(2) | H+ + Phosphoenolpyruvate + UDP => Pyruvate + UTP | cytosol | 2.7.1.40 | - | -
RNTR1: Ribonucleoside triphosphate reductase  ATP | ATP + Reduced thioredoxin => DATP + H2O + Oxidized thioredoxin | cytosol | 1.17.4.2 | bin_26_operams__4_105 | -
RNTR2: Ribonucleoside triphosphate reductase  GTP | GTP + Reduced thioredoxin => DGTP + H2O + Oxidized thioredoxin | cytosol | 1.17.4.2 | bin_26_operams__4_105 | -
NDPK5: Nucleoside-diphosphate kinase (ATP:dGDP) | ATP + DGDP <=> ADP + DGTP | cytosol | 2.7.4.6 | bin_26_operams__6_125 | -
NTP4: Nucleoside triphosphatase  dGTP | DGTP + H2O => DGDP + H+ + Phosphate | cytosol | 3.6.1, 3.6.1.15 | bin_26_operams__2_247 | -

Genes: bin_26_operams__3_12, bin_26_operams__7_133, bin_26_operams__3_68, bin_26_operams__2_139, bin_26_operams__8_5, bin_26_operams__1_203, bin_26_operams__6_71, bin_26_operams__18_10, bin_26_operams__1_31, bin_26_operams__14_5, bin_26_operams__1_116, bin_26_operams__1_135, bin_26_operams__3_39, bin_26_operams__4_175, bin_26_operams__7_118, bin_26_operams__1_357, bin_26_operams__6_125, bin_26_operams__1_323, bin_26_operams__1_12, bin_26_operams__6_6, bin_26_operams__2_247, bin_26_operams__1_347, bin_26_operams__4_105, bin_26_operams__10_27, bin_26_operams__1_230, bin_26_operams__15_23, bin_26_operams__9_51